KBase model GCF_000021545.1: Vitamin B6 metabolism
Organism: Sulfurihydrogenibium azorense Az-Fu1
5 reactions and 5 genes.
The model file names no subsystems; reactions are grouped by the subsystem or pathway that their identifiers have in BiGG, VMH, KEGG or MetaCyc, so a group may be only a fragment of its pathway.

reaction | equation | compartment | EC | gene rule | PMID
pyridoxine 5'-phosphate synthase | 1-deoxy-D-xylulose5-phosphate + 3-Amino-2-oxopropyl phosphate => 2 H2O + Phosphate + H+ + Pyridoxine phosphate | cytosol | 2.6.99.2 | SULAZ_RS00255 | -
D-erythrose 4-phosphate:NAD+ oxidoreductase | H2O + NAD + D-Erythrose4-phosphate => NADH + 2 H+ + 4-Phosphoerythronate | cytosol | 1.2.1.72 | SULAZ_RS01020 | -
NAD-dependent threonine 4-phosphate dehydrogenase | NAD + 4-(Phosphonooxy)-threonine <=> NADH + H+ + 2-Amino-3-oxo-4-phosphonooxybutyrate | cytosol | 1.1.1.262 | SULAZ_RS05400 | -
O-Phospho-4-hydroxy-L-threonine phospho-lyase (adding water) | H2O + 4-(Phosphonooxy)-threonine => Phosphate + 4-Hydroxy-L-threonine | cytosol | 4.2.3.1 | SULAZ_RS02370 and SULAZ_RS08160 | -
Pyridoxal 5-phosphate synthase | L-Glutamine + Glyceraldehyde3-phosphate + D-Ribulose5-phosphate => 3 H2O + Phosphate + Pyridoxal phosphate + L-Glutamate + H+ | cytosol | - | - | -

Genes: SULAZ_RS00255, SULAZ_RS01020, SULAZ_RS05400, SULAZ_RS02370, SULAZ_RS08160